One subsystem of Path2Models BMID000000140241, a genome-scale metabolic model of Syntrophus aciditrophicus (strain SB): 12 reactions and 19 genes.
The model assigns no subsystems; reactions are grouped by the KEGG pathway of their KEGG reaction, so a group may be only a fragment of its pathway. Arrows are two-way because the pipeline did not curate directions.

- H(+) + diphosphate(3-) + CMP-3-deoxy-D-manno-octulosonate <=> CTP(3-) + 3-deoxy-D-manno-octulosonate in the intracellular. CTP:3-deoxy-D-manno-octulosonate cytidylyltransferase (EC 2.7.7.38), encoded by SYN_02057 or MetaCyc_GHXT_3213_MONOMER.
- phosphate + 3-deoxy-D-manno-octulosonate <=> 8-phosphonato-3-deoxy-D-manno-oct-2-ulosonate(3-) + H2O in the intracellular. 3-Deoxy-D-manno-octulosonate-8-phosphate 8-phosphohydrolase (EC 3.1.3.45), encoded by SYN_00949 or MetaCyc_GHXT_1238_MONOMER.
- D-arabinose 5-phosphate + H2O + phosphoenolpyruvate <=> 8-phosphonato-3-deoxy-D-manno-oct-2-ulosonate(3-) + phosphate in the intracellular. phosphoenolpyruvate:D-arabinose-5-phosphate C-(1-carboxyvinyl)transferase (phosphate-hydrolysing, 2-carboxy-2-oxoethyl-forming) (EC 2.5.1.55, 4.1.2.16), encoded by SYN_00950 or MetaCyc_GHXT_1237_MONOMER.
- H(+) + lipid IVA(4-) + ADP <=> lipid A disaccharide + ATP in the intracellular. ATP:2,3,2',3'-tetrakis(3-hydroxytetradecanoyl)-D-glucosaminyl-beta-D-1,6-glucosaminyl-alpha-phosphate 4-O'-phosphotransferase (EC 2.7.1.130), encoded by SYN_01563 or MetaCyc_GHXT_2292_MONOMER.
- H(+) + lipid A disaccharide + UDP <=> UDP-2,3-bis(3-hydroxytetradecanoyl)-D-glucosamine(2-) + lipid X(2-) in the intracellular. UDP-2,3-bis(3-hydroxytetradecanoyl)glucosamine:2,3-bis-(3-hydroxytetradecanoyl)-alpha-D-glucosaminyl-1-phosphate 2,3-bis(3-hydroxytetradecanoyl)-glucosaminyltransferase (EC 2.4.1.182), encoded by SYN_01565 or MetaCyc_GHXT_2294_MONOMER.
- 2 H(+) + lipid X(2-) + UMP(2-) <=> UDP-2,3-bis(3-hydroxytetradecanoyl)-D-glucosamine(2-) + H2O in the intracellular. UDP-2,3-bis[(3R)-3-hydroxymyristoyl]-alpha-D-glucosamine 2,3-bis[(3R)-3-hydroxymyristoyl]-beta-D-glucosaminyl 1-phosphate phosphohydrolase (EC 3.6.1.54), encoded by SYN_01366 or MetaCyc_GHXT_1126_MONOMER.
- UDP-2,3-bis(3-hydroxytetradecanoyl)-D-glucosamine(2-) + holo-[acyl-carrier protein] <=> (3R)-3-Hydroxytetradecanoyl-[acyl-carrier protein] + UDP-3-O-[(3R)-3-hydroxytetradecanoyl]-D-glucosamine(1-) in the intracellular. (3R)-3-hydroxymyristoyl-[acyl-carrier protein]:UDP-3-O-[(3R)-3-hydroxymyristoyl]-alpha-D-glucosamine N-acetyltransferase (EC 2.3.1.191), encoded by SYN_01568.
- UDP-3-O-[(3R)-3-hydroxytetradecanoyl]-N-acetyl-alpha-D-glucosamine + holo-[acyl-carrier protein] <=> (3R)-3-Hydroxytetradecanoyl-[acyl-carrier protein] + UDP-N-acetyl-alpha-D-glucosamine(2-) in the intracellular. (R)-3-Hydroxytetradecanoly-[acyl-carrier-protein]:UDP-N-acetyl-glucosamine 3-O-(3-hydroxytetradecanoyl)transferase (EC 2.3.1.129), encoded by SYN_01567.
- H2O + UDP-3-O-[(3R)-3-hydroxytetradecanoyl]-N-acetyl-alpha-D-glucosamine <=> UDP-3-O-[(3R)-3-hydroxytetradecanoyl]-D-glucosamine(1-) + acetate in the intracellular. UDP-3-O-[(3R)-3-hydroxymyristoyl]-N-acetylglucosamine amidohydrolase (EC 3.5.1.108), encoded by SYN_00756 or MetaCyc_GHXT_2227_MONOMER.
- sedoheptulose 7-phosphate(2-) <=> D-glycero-beta-D-manno-heptose 7-phosphate in the intracellular. D-glycero-beta-D-manno-heptose-7-phosphate aldose-ketose-isomerase (EC 5.3.1.28), encoded by SYN_01980.
- (KDO)2-(lauroyl)-lipid IVA + holo-[acyl-carrier protein] <=> a dodecanoyl-[acp] + (KDO)2-lipid IVA in the intracellular. R05146 (EC 2.3.1.-), encoded by SYN_00133 or MetaCyc_GHXT_882_MONOMER.
- sedoheptulose 7-phosphate(2-) <=> D-glycero-alpha-D-manno-heptose 7-phosphate in the intracellular. D-glycero-alpha-D-manno-heptose 7-phosphate aldose-ketose-isomerase (EC 5.3.1.28), encoded by SYN_01980.

Subsystem: Lipopolysaccharide biosynthesis